Cardiolipin Biosynthesis CL(18:0/16:1(9Z)/16:1(9Z)/18:1(11Z)) (SMP0027970, PW028847)

Organism: Homo sapiens
Category: Metabolic

Summary:
Cardiolipin (CL) is an important component of the inner mitochondrial membrane where it constitutes about 20% of the total lipid composition. It is essential for the optimal function of numerous enzymes that are involved in mitochondrial energy metabolism. (Wikipedia) Cardiolipin biosynthesis occurs mainly in the mitochondria, but there also exists an alternative synthesis route for CDP-diacylglycerol that takes place in the endoplasmic reticulum. This second route may supplement this pathway. All membrane-localized enzymes are coloured dark green in the image. First, dihydroxyacetone phosphate (or glycerone phosphate) from glycolysis is used by the cytosolic enzyme glycerol-3-phosphate dehydrogenase [NAD(+)] to synthesize sn-glycerol 3-phosphate. Second, the mitochondrial outer membrane enzyme glycerol-3-phosphate acyltransferase esterifies an acyl-group to the sn-1 position of sn-glycerol 3-phosphate to form 1-acyl-sn-glycerol 3-phosphate (lysophosphatidic acid or LPA). Third, the enzyme 1-acyl-sn-glycerol-3-phosphate acyltransferase converts LPA into phosphatidic acid (PA or 1,2-diacyl-sn-glycerol 3-phosphate) by esterifying an acyl-group to the sn-2 position of the glycerol backbone. PA is then transferred to the inner mitochondrial membrane to continue cardiolipin synthesis. Fourth, magnesium-dependent phosphatidate cytidylyltransferase catalyzes the conversion of PA into CDP-diacylglycerol. Fifth, CDP-diacylglycerol--glycerol-3-phosphate 3-phosphatidyltransferase synthesizes phosphatidylglycerophosphate (PGP). Sixth, phosphatidylglycerophosphatase and protein-tyrosine phosphatase dephosphorylates PGP to form phosphatidylglycerol (PG). Last, cardiolipin synthase catalyzes the synthesis of cardiolipin by transferring a phosphatidyl group from a second CDP-diacylglycerol to PG. It requires a divalent metal cation cofactor.

Reactions and transport:
1. NADH + Dihydroxyacetone phosphate + Hydrogen Ion => NAD + Glycerol 3-phosphate; catalyst: Glycerol-3-phosphate dehydrogenase [NAD(+)], cytoplasmic (GPD1)
2. Stearoyl-CoA + Glycerol 3-phosphate => Coenzyme A + LPA(18:0/0:0); catalyst: Glycerol-3-phosphate acyltransferase 1, mitochondrial (GPAM)
3. LPA(18:0/0:0) + Palmitoleyl-CoA => Coenzyme A + PA(18:0/16:1(9Z)); catalyst: 1-acyl-sn-glycerol-3-phosphate acyltransferase epsilon (AGPAT5)
4. Cytidine triphosphate + PA(18:0/16:1(9Z)) => Pyrophosphate + CDP-DG(18:0/16:1(9Z)); catalyst: Phosphatidate cytidylyltransferase 2 (CDS2); EC 2.7.7.41
5. CDP-DG(18:0/16:1(9Z)) + Glycerol 3-phosphate => Cytidine monophosphate + PGP(18:0/16:1(9Z)); catalyst: CDP-diacylglycerol--glycerol-3-phosphate 3-phosphatidyltransferase, mitochondrial (PGS1); EC 2.7.8.5
6. Water + PGP(18:0/16:1(9Z)) => PG(18:0/16:1(9Z)) + Phosphate; catalyst: Phosphatidylglycerophosphatase and protein-tyrosine phosphatase 1 (PTPMT1)
7. CDP-DG(16:1(9Z)/18:1(11Z)) + PG(18:0/16:1(9Z)) => Cytidine monophosphate + CL(18:0/16:1(9Z)/16:1(9Z)/18:1(11Z)); catalyst: Cardiolipin synthase (CRLS1)

Linked pathways:
Glycolysis via Dihydroxyacetone phosphate

Proteins:
Phosphatidate cytidylyltransferase 2 (CDS2, O95674); Cardiolipin synthase (CRLS1, Q9UJA2); CDP-diacylglycerol--glycerol-3-phosphate 3-phosphatidyltransferase, mitochondrial (PGS1, Q32NB8); Glycerol-3-phosphate acyltransferase 1, mitochondrial (GPAM, Q9HCL2); Glycerol-3-phosphate dehydrogenase [NAD(+)], cytoplasmic (GPD1, P21695); Phosphatidylglycerophosphatase and protein-tyrosine phosphatase 1 (PTPMT1, Q8WUK0); 1-acyl-sn-glycerol-3-phosphate acyltransferase epsilon (AGPAT5, Q9NUQ2)

Metabolites:
CDP-DG(16:1(9Z)/18:1(11Z)); CDP-DG(18:0/16:1(9Z)); CL(18:0/16:1(9Z)/16:1(9Z)/18:1(11Z)); Coenzyme A; Cytidine monophosphate; Cytidine triphosphate; Dihydroxyacetone phosphate; Glycerol 3-phosphate; Hydrogen Ion; LPA(18:0/0:0); NAD; NADH; PA(18:0/16:1(9Z)); PG(18:0/16:1(9Z)); PGP(18:0/16:1(9Z)); Palmitoleyl-CoA; Phosphate; Pyrophosphate; Stearoyl-CoA; Water

References:
PMID 16678169, PMID 21173190, PMID 22409430, PMID 18238778, PMID 16460752, PMID 24549054, PMID 7772607, PMID 14702039, PMID 17974005